Campylobacter_jejuni_subsp._jejuni_84-25_SEED_model (yw595/SEED), a genome-scale metabolic model of Campylobacter jejuni subsp. jejuni: subsystems with one or two reactions

Fermentations: Mixed acid
1. ATP:acetate phosphotransferase, EC 2.7.2.15
   ATP + Acetate + H+ ⇌ ADP + Acetylphosphate  (cytosol)
   Genes: peg.1496
2. Ethanol:NAD+ oxidoreductase, EC 1.1.1.1
   NAD + Ethanol ⇌ NADH + H+ + Acetaldehyde  (cytosol)
   Genes: peg.737

CMP-N-acetylneuraminate Biosynthesis
1. UDP-N-acetyl-D-glucosamine 2-epimerase, EC 5.1.3.14
   H2O + UDP-N-acetylglucosamine ⇌ UDP + N-Acetyl-D-mannosamine  (cytosol)
   Genes: peg.1251

Teichoic and lipoteichoic acids biosynthesis
1. Undecaprenyl-diphosphate phosphohydrolase, EC 3.6.1.27
   H2O + Bactoprenyl diphosphate → Phosphate + H+ + Undecaprenylphosphate  (cytosol)
   Genes: peg.358

Pyruvate Alanine Serine Interconversions
1. L-serine ammonia-lyase, EC 4.3.1.15
   L-Serine → NH3 + Pyruvate  (cytosol)
   Genes: peg.702

Alanine biosynthesis
1. L-Valine:2-oxoglutarate aminotransferase, EC 2.6.1.6
   2-Oxoglutarate + L-Valine ⇌ L-Glutamate + 3-Methyl-2-oxobutanoate  (cytosol)
   Genes: peg.291
2. L-Alanine racemase, EC 5.1.1.1
   L-Alanine ⇌ D-Alanine  (cytosol)
   Genes: peg.452

Isoleucine degradation
1. L-Isoleucine:2-oxoglutarate aminotransferase, EC 2.6.1.42
   2-Oxoglutarate + L-Isoleucine ⇌ L-Glutamate + 3MOP  (cytosol)
   Genes: peg.291

Methicillin resistance in Staphylococci
1. UDP-N-acetylmuramoyl-L-alanyl-D-glutamate:meso-2,6-, EC 6.3.2.13
   ATP + meso-2,6-Diaminopimelate + UDP-N-acetylmuramoyl-L-alanyl-D-glutamate → ADP + Phosphate + H+ + UDP-N-acetylmuramoyl-L-alanyl-D-gamma-glutamyl-meso-2-6-diaminopimelate  (cytosol)
   Genes: peg.685

D-ribose utilization
1. D-Ribose-5-phosphate ketol-isomerase, EC 5.3.1.6
   ribose-5-phosphate ⇌ D-Ribulose5-phosphate  (cytosol)
   Genes: peg.828

Carotenoids
1. Dimethylallyl-diphosphate:isopentenyl-diphosphate, EC 2.5.1.10
   Isopentenyldiphosphate + DMAPP → PPi + Geranyldiphosphate  (cytosol)
   Genes: (peg.1640) or (peg.682)
2. Geranyl-diphosphate:isopentenyl-diphosphate geranyltrans-transferase, EC 2.5.1.10
   Isopentenyldiphosphate + Geranyldiphosphate → PPi + Farnesyldiphosphate  (cytosol)
   Genes: (peg.1640) or (peg.682)

Glycolate, glyoxylate interconversions
1. glycolaldehyde:NAD+ oxidoreductase, EC 1.2.1.21
   H2O + NAD + Glycolaldehyde ⇌ NADH + 2 H+ + Glycolate  (cytosol)
   Genes: peg.1690
2. 2-Phosphoglycolate phosphohydrolase, EC 3.1.3.18
   H2O + 2-Phosphoglycolate → Phosphate + H+ + Glycolate  (cytosol)
   Genes: peg.866

Inorganic Sulfur Assimilation
1. ATP:adenylylsulfate 3'-phosphotransferase, EC 2.7.1.25
   ATP + APS ⇌ ADP + 3-phosphoadenylylsulfate  (cytosol)
   Genes: peg.928

Arginine and Ornithine Degradation
1. L-1-Pyrroline-5-carboxylate:NAD+ oxidoreductase, EC 1.5.1.12
   2 H2O + NAD + 1-Pyrroline-5-carboxylate ⇌ NADH + L-Glutamate + H+  (cytosol)
   Genes: peg.842

Colanic acid biosynthesis
1. GDP-L-fucose:NADP+ 4-oxidoreductase (3,5-epimerizing), EC 1.1.1.271
   NADP + GDP-L-fucose ⇌ NADPH + H+ + GDP-4-dehydro-D-rhamnose  (cytosol)
   Genes: peg.915

One-carbon metabolism by tetrahydropterines
1. 10-Formyltetrahydrofolate amidohydrolase, EC 3.5.1.10
   H2O + 10-Formyltetrahydrofolate → Formate + H+ + Tetrahydrofolate  (cytosol)
   Genes: peg.559
2. 5-Formyltetrahydrofolate cyclo-ligase (ADP-forming), EC 6.3.3.2
   ATP + 5-Formyltetrahydrofolate → ADP + Phosphate + 5-10-Methenyltetrahydrofolate  (cytosol)
   Genes: peg.1751

Threonine anaerobic catabolism gene cluster
1. ATP:acetate phosphotransferase, EC 2.7.2.1
   ATP + H+ + Propionate ⇌ ADP + Propionyl phosphate  (cytosol)
   Genes: peg.1496

N-linked Glycosylation in Bacteria
1. UDPglucose 4-epimerase, EC 5.1.3.2
   UDP-glucose ⇌ UDP-galactose  (cytosol)
   Genes: (peg.1261) or (peg.917)

Protein Acetylation and Deacetylation in Bacteria
1. Acetate:CoA ligase (AMP-forming), EC 6.2.1.1
   ATP + CoA + Acetate + H+ ⇌ PPi + AMP + Acetyl-CoA  (cytosol)
   Genes: peg.761

dTDP-rhamnose synthesis
1. dTDP-4-dehydro-6-deoxy-D-glucose 3,5-epimerase, EC 5.1.3.13
   dTDP-4-oxo-6-deoxy-D-glucose ⇌ dTDP-4-oxo-L-rhamnose  (cytosol)
   Genes: peg.912

Methylcitrate cycle
1. Propanoate:CoA ligase (AMP-forming), EC 6.2.1.1
   PPi + Propionyladenylate → ATP + H+ + Propionate  (cytosol)
   Genes: peg.761
2. Propinol adenylate:CoA ligase (AMP-forming), EC 6.2.1.1
   CoA + Propionyladenylate → AMP + Propionyl-CoA  (cytosol)
   Genes: peg.761

Sucrose Metabolism
1. UTP:alpha-D-glucose-1-phosphate uridylyltransferase, EC 2.7.7.9
   UTP + Glucose-1-phosphate ⇌ PPi + UDP-glucose  (cytosol)
   Genes: peg.784

Protection from Reactive Oxygen Species
1. Superoxide:superoxide oxidoreductase, EC 1.15.1.1
   2 O2- → O2 + H2O2  (cytosol)
   Genes: peg.322
2. hydrogen-peroxide:hydrogen-peroxide oxidoreductase, EC 1.11.1.21, 1.11.1.6
   2 H2O2 → 2 H2O + O2  (cytosol)
   Genes: peg.960

Leucine Degradation and HMG-CoA Metabolism
1. L-Leucine:2-oxoglutarate aminotransferase, EC 2.6.1.6
   2-Oxoglutarate + L-Leucine ⇌ L-Glutamate + 4MOP  (cytosol)
   Genes: peg.291

Phenylalanine synthesis
1. Prephenate hydro-lyase (decarboxylating), EC 4.2.1.91
   H+ + Prephenate → H2O + CO2 + Phenylpyruvate  (cytosol)
   Genes: peg.245

Methylglyoxal Metabolism
1. (S)-lactaldehyde:NAD+ oxidoreductase, EC 1.2.1.22
   H2O + NAD + L-Lactaldehyde ⇌ NADH + 2 H+ + L-Lactate  (cytosol)
   Genes: peg.1690

Glycerol and Glycerol-3-phosphate Uptake and Utilization
1. sn-Glycerol-3-phosphate:NADP+ 2-oxidoreductase, EC 1.1.1.94
   NADP + Glycerol-3-phosphate ⇌ NADPH + H+ + Glycerone-phosphate  (cytosol)
   Genes: peg.1201
2. sn-Glycerol-3-phosphate:NAD+ 2-oxidoreductase, EC 1.1.1.8
   NAD + Glycerol-3-phosphate ⇌ NADH + H+ + Glycerone-phosphate  (cytosol)
   Genes: peg.1201

D-Galacturonate Utilization
1. D-Altronate hydro-lyase, EC 4.2.1.7
   D-Altronate → H2O + 2-keto-3-deoxygluconate  (cytosol)
   Genes: peg.1696

Fermentations: Lactate
1. (S)-Lactate:NAD+ oxidoreductase, EC 1.1.1.27
   NAD + L-Lactate ⇌ NADH + Pyruvate + H+  (cytosol)
   Genes: peg.1229

Glycerolipid and Glycerophospholipid Metabolism in Bacteria
1. Glycerol:NAD+ oxidoreductase, EC 1.1.1.2
   NAD + Glycerol ⇌ NADH + H+ + D-Glyceraldehyde  (cytosol)
   Genes: peg.737

Mannose Metabolism
1. D-Mannose 6-phosphate 1,6-phosphomutase, EC 5.4.2.8
   D-mannose-6-phosphate ⇌ D-Mannose1-phosphate  (cytosol)
   Genes: peg.937

Calvin-Benson cycle
1. Sedoheptulose 1,7-bisphosphate D-glyceraldehyde-3-phosphate-lyase, EC 4.1.2.13
   Sedoheptulose 1,7-bisphosphate ⇌ Glycerone-phosphate + D-Erythrose4-phosphate  (cytosol)
   Genes: peg.1563

Serine-glyoxylate cycle
1. 5,10-Methenyltetrahydrofolate 5-hydrolase(decyclizing), EC 6.3.4.3
   H2O + 5-10-Methenyltetrahydrofolate ⇌ H+ + 10-Formyltetrahydrofolate  (cytosol)
   Genes: peg.496

Propanediol utilization
1. acetyl-CoA:phosphate acetyltransferase, EC 2.3.1.8
   Phosphate + H+ + Propionyl-CoA ⇌ CoA + Propionyl phosphate  (cytosol)
   Genes: peg.1497

Menaquinone and Phylloquinone Biosynthesis
1. rxn04674, EC 2.1.1.-
   S-Adenosyl-L-methionine + Demethylphylloquinone → S-Adenosyl-homocysteine + H+ + Vitamin K1  (cytosol)
   Genes: peg.237

Pyruvate:ferredoxin oxidoreductase
1. rxn05938, EC 1.2.7.1
   CO2 + Acetyl-CoA + H+ + Reducedferredoxin ⇌ CoA + Pyruvate + Oxidizedferredoxin  (cytosol)
   Genes: peg.867

Lipid A-Ara4N pathway ( Polymyxin resistance )
1. UDPglucose:NAD+ oxidoreductase, EC 1.1.1.22
   H2O + 2 NAD + UDP-glucose ⇌ 2 NADH + 3 H+ + UDPglucuronate  (cytosol)
   Genes: peg.901

tRNA processing
1. Uracil hydro-lyase (adding D-ribose 5-phosphate), EC 4.2.1.70
   Uracil + ribose-5-phosphate ⇌ H2O + Pseudouridine 5'-phosphate  (cytosol)
   Genes: (peg.1116) or (peg.1291 and peg.523)

Glu-tRNA(Gln) transamidation
1. L-Glutamate:tRNA(Glu) ligase (AMP-forming), EC 6.1.1.24
   ATP + L-Glutamate + H+ + tRNA-Glu → PPi + AMP + L-Glutamyl-tRNA-Glu  (cytosol)
   Genes: peg.1056

Terminal cytochrome C oxidases
1. Ferrocytochrome-c:oxygen oxidoreductase, EC 1.9.3.1
   O2 + 4 H+ + 4 Cytochrome c2+ ⇌ 2 H2O + 4 Cytochrome c3+  (cytosol)
   Genes: (peg.854) or (peg.855 and peg.856 and peg.857)

Chorismate Synthesis
1. Chorismate pyruvatemutase, EC 5.4.99.5
   Chorismate → Prephenate  (cytosol)
   Genes: peg.245

tRNA modification Archaea Henri
1. GTP 7,8-8,9-dihydrolase, EC 3.5.4.16
   H2O + GTP → Formate + H+ + 7,8-Dihydroneopterin 3'-triphosphate  (cytosol)
   Genes: peg.347